sucrose degradation IV (sucrose phosphorylase) in an organism or community that the file does not name
Subsystem of filtered-Reactions.tbl (DriesClose/Validation-PaRMMoSaHN), a genome-scale metabolic model of an organism or community that the file does not name. It holds 9 reactions and 3 genes.

1. alpha-D-Glucose 1-phosphate 1,6-phosphomutase (rxn00704_c0), EC 5.4.2.2, 2.7.5.1
   Glucose-1-phosphate ⇌ D-glucose-6-phosphate  (cytosol)
   Genes: HFBJIN_01245

2. D-glucose-6-phosphate aldose-ketose-isomerase (rxn00558_c0), EC 5.3.1.9
   D-glucose-6-phosphate ⇌ D-fructose-6-phosphate  (cytosol)
   Genes: HFBJIN_01820

3. beta-D-Glucose 6-phosphate ketol-isomerase (rxn02380_c0), EC 5.3.1.9
   beta-D-Glucose 6-phosphate ⇌ D-fructose-6-phosphate  (cytosol)
   Genes: HFBJIN_01820

4. alpha-D-Glucose 6-phosphate ketol-isomerase (rxn01977_c0), EC 5.3.1.9
   D-glucose-6-phosphate ⇌ beta-D-Glucose 6-phosphate  (cytosol)
   Genes: HFBJIN_01820

5. alpha-D-glucose 1,6-phosphomutase (rxn12204_c0), EC 5.4.2.2, 2.7.5.1
   Glucose-1-phosphate ⇌ beta-D-Glucose 6-phosphate  (cytosol)
   Genes: HFBJIN_01245

6. D-Ribose 1,5-phosphomutase (rxn00778_c0), EC 5.4.2.7, 2.7.5.6
   Ribose 1-phosphate ⇌ ribose-5-phosphate  (cytosol)
   Genes: HFBJIN_01245 or HFBJIN_16230

7. alpha-D-Hexose 1-phosphate 1,6-phosphomutase (rxn02379_c0), EC 5.4.2.2, 2.7.5.1
   alpha-D-Hexose 1-phosphate ⇌ alpha-D-Hexose 6-phosphate  (cytosol)
   Genes: HFBJIN_01245

8. D-Ribose 1,5-phosphomutase (rxn15115_c0), EC 5.4.2.7, 2.7.5.6
   Ribose 1-phosphate ⇌ alpha-D-Ribose 5-phosphate  (cytosol)
   Genes: HFBJIN_01245 or HFBJIN_16230

9. alpha-D-Glucose 6-phosphate ketol-isomerase (rxn15364_c0), EC 5.3.1.9
   6-O-phosphonato-alpha-D-glucopyranose ⇌ 6-O-phosphonato-beta-D-fructofuranose  (cytosol)
   Genes: HFBJIN_01820

Genes: HFBJIN_01820, HFBJIN_01245, HFBJIN_16230